MPB_bin_000002 (msysbio/microbetag): Pyrimidine catabolism
Organism: an organism or community that the file does not name
4 reactions and 1 gene.
The model file names no subsystems; reactions are grouped by the subsystem or pathway that their identifiers have in BiGG, VMH, KEGG or MetaCyc, so a group may be only a fragment of its pathway.

1. Dihydropyrimidinase (5,6-dihydrouracil) (DHPM1), EC 3.5.2.2
   5,6-dihydrouracil + H2O => N-Carbamoyl-beta-alanine + H+  (cytosol)

2. Dihydropyrimidinase (dihydrothymine) (DHPM2), EC 3.5.2.2
   5,6-Dihydrothymine + H2O => 3-Ureidoisobutyrate + H+  (cytosol)

3. Beta-ureidopropionase (D-3-amino-isobutanoate forming) (BUP2)
   3-Ureidoisobutyrate + H2O + 2 H+ => D-3-Amino-isobutanoate + CO2 + Ammonium  (cytosol)
   Genes: MPB_bin_000002_contig_000001_1177

4. Dihydrothymin dehydrogenase (NADP) (DURAD2), EC 1.3.1.2
   5,6-Dihydrothymine + NADP+ <=> H+ + NADPH + Thymine  (cytosol)